One subsystem of KBase model GCF_000284155.1, a genome-scale metabolic model of Rickettsia australis str. Cutlack: 3 reactions and 1 gene.
The model file names no subsystems; reactions are grouped by the subsystem or pathway that their identifiers have in BiGG, VMH, KEGG or MetaCyc, so a group may be only a fragment of its pathway.

1. (S)-3-hydroxyacyl-CoA:NAD+ oxidoreductase, EC 1.1.1.157, 1.1.1.35
   NAD + 4 H+ + (3S)-3-Hydroxyadipyl-CoA ⇌ NADH + 3-Oxoadipyl-CoA  (cytosol)
   Genes: MC5_RS03440

2. L-phenylalanine ammonia-lyase (trans-cinnamate-forming), EC 4.3.1.24, 4.3.1.25, 4.3.1.5
   NH3 + (E)-Cinnamate → L-Phenylalanine  (cytosol)

3. rxn00970
   NADH + Acetate + 2 H+ + 4-Hydroxybenzoate → 2 H2O + NAD + 4-Coumarate  (cytosol)

Subsystem: Phenylalanine metabolism